Starch and sucrose metabolism - Dehalococcoides mccartyi GT
KEGG pathway deg00500
Organism: Dehalococcoides mccartyi GT (Prokaryotes > Bacteria > Chloroflexota > Dehalococcoides)
Projected from a reference pathway through KEGG orthologs, so not all of it need apply to this organism.
Class: Metabolism > Carbohydrate metabolism

[Reactions]
* D-Glucose => D-Glucose 6-phosphate. ATP + D-Glucose <=> ADP + D-Glucose 6-phosphate (R00299, EC 2.7.1.2). Catalysed by glucokinase: DehalGT_0049.
* D-Glucose 6-phosphate <=> D-Fructose 6-phosphate (R00771, EC 5.3.1.9). Catalysed by glucose/mannose-6-phosphate isomerase: DehalGT_0448.
